KBase model GCF_000008725.1: Pentose phosphate pathway
Organism: Chlamydia trachomatis D/UW-3/CX
9 reactions and 7 genes.
The model file names no subsystems; reactions are grouped by the subsystem or pathway that their identifiers have in BiGG, VMH, KEGG or MetaCyc, so a group may be only a fragment of its pathway.

1. sedoheptulose-7-phosphate:D-glyceraldehyde-3-phosphate glyceronetransferase, EC 2.2.1.2
   Glyceraldehyde3-phosphate + Sedoheptulose7-phosphate ⇌ D-fructose-6-phosphate + D-Erythrose4-phosphate  (cytosol)
   Genes: tal [CT_313]

2. Sedoheptulose-7-phosphate:D-glyceraldehyde-3-phosphate glycolaldehyde transferase, EC 2.2.1.1
   Glyceraldehyde3-phosphate + Sedoheptulose7-phosphate ⇌ ribose-5-phosphate + D-Xylulose5-phosphate  (cytosol)
   Genes: tktB [CT_750]

3. D-ribose-5-phosphate aldose-ketose-isomerase, EC 5.3.1.6
   ribose-5-phosphate ⇌ D-Ribulose5-phosphate  (cytosol)
   Genes: rpiA [CT_213]

4. D-Ribulose-5-phosphate 3-epimerase, EC 5.1.3.1
   D-Ribulose5-phosphate ⇌ D-Xylulose5-phosphate  (cytosol)
   Genes: araD [CT_121]

5. ATP:D-ribose-5-phosphate diphosphotransferase, EC 2.7.6.1
   ATP + ribose-5-phosphate → AMP + H+ + PRPP  (cytosol)

6. ATP:D-ribose 5-phosphotransferase, EC 2.7.1.15
   ADP + H+ + ribose-5-phosphate → ATP + D-Ribose  (cytosol)

7. beta-D-Glucose-6-phosphate:NADP+ 1-oxoreductase, EC 1.1.1.49
   NADP + beta-D-Glucose 6-phosphate ⇌ NADPH + H+ + 6-phospho-D-glucono-1-5-lactone  (cytosol)
   Genes: zwf [CT_185]

8. 6-Phospho-D-glucono-1,5-lactone lactonohydrolase, EC 3.1.1.31
   H2O + 6-phospho-D-glucono-1-5-lactone → H+ + 6-Phospho-D-gluconate  (cytosol)
   Genes: devB [CT_186]

9. 6-Phospho-D-gluconate:NADP+ 2-oxidoreductase (decarboxylating), EC 1.1.1.351, 1.1.1.44
   NADP + 6-Phospho-D-gluconate → NADPH + CO2 + D-Ribulose5-phosphate  (cytosol)
   Genes: gnd [CT_063]

Genes: rpiA, araD, devB, tal, gnd, tktB, zwf